One subsystem of gapfilled_cpd00557_c0 (C-CoMP-STC/GEM-mit1002), a genome-scale metabolic model of an organism or community that the file does not name: 4 reactions and 3 genes.
The model file names no subsystems; reactions are grouped by the subsystem or pathway that their identifiers have in BiGG, VMH, KEGG or MetaCyc, so a group may be only a fragment of its pathway.

reaction | equation | compartment | EC | gene rule | PMID
ATP:D-ribulose-5-phosphate 1-phosphotransferase | ATP + D-Ribulose5-phosphate → ADP + H+ + D-Ribulose 1,5-bisphosphate | cytosol | 2.7.1.19 | 3845 | -
Sedoheptulose 1,7-bisphosphate D-glyceraldehyde-3-phosphate-lyase | Sedoheptulose 1,7-bisphosphate ⇌ Glycerone-phosphate + D-Erythrose4-phosphate | cytosol | 4.1.2.-, 4.1.2.13 | 842 | -
D-Fructose 6-phosphate:D-glyceraldehyde-3-phosphate glycolaldehyde transferase | D-fructose-6-phosphate + Glyceraldehyde3-phosphate ⇌ D-Xylulose5-phosphate + D-Erythrose4-phosphate | cytosol | 2.2.1.1 | 839 | -
D-fructose-6-phosphate D-erythrose-4-phosphate-lyase (adding phosphate, acetyl-phosphate-forming) | Phosphate + 6-O-phosphonato-beta-D-fructofuranose → H2O + Acetylphosphate + D-Erythrose4-phosphate | cytosol | 4.1.2.22 | - | -

Subsystem: Carbon fixation in photosynthetic organisms